AGORA2 Escherichia coli 99 1762, a genome-scale metabolic model of Escherichia coli 99 1762: subsystems with one or two reactions

Polycyclic aromatic hydrocarbon degradation
- 1-Hydroxy-2-naphthoate + 2 H+ + NADH + O2 → 1,2-Naphthalenediol + CO2 + H2O + NAD+ in the cytosol. Salicylate hydroxylase (EC 1.14.13.1), encoded by WP_000170147.1.
- H+ + NADH + O2 + Salicylic acid, o-Hydroxybenzoic acid → Catechol + CO2 + H2O + NAD+ in the cytosol. salicylate,NADH:oxygen oxidoreductase (1-hydroxylating, decarboxylating) (EC 1.14.13.1), encoded by WP_000170147.1.

Zeatin biosynthesis
- ATP + Dimethylallyl diphosphate + H+ ⇌ Isopentenyladenosine-5-triphosphate + Diphosphate in the cytosol. 2-Isopentenyl-diphosphate:ATP delta2-isopentenyltransferase, encoded by WP_000764731.1 or BC32_RS05305.
- ADP + Dimethylallyl diphosphate + H+ ⇌ Isopnetenyladenosine-5-diphosphate + Diphosphate in the cytosol. 2-Isopentenyl-diphosphate:ADP delta2-isopentenyltransferase, encoded by WP_000764731.1 or BC32_RS05305.

Toluene degradation
- (Hydroxymethylphenyl)succinyl-CoA + NAD+ ⇌ Benzoylsuccinyl-CoA + H+ + NADH in the cytosol. (3S)-3-Hydroxyacyl-CoA:NAD+ oxidoreductase, encoded by BC32_RS09660 or BC32_RS02360.
- 4-Methylmuconolactone ⇌ 3-Methylmuconolactone in the cytosol. 4-Carboxymethyl-4-methylbut-2-en-1,4-olide methylmutase, encoded by WP_001295318.1.

Carbon fixation pathways in prokaryotes
- 3-hydroxypropanoyl-CoA(4-) ⇌ H2O + acryloyl-CoA(4-) in the cytosol. 3-Hydroxypropionyl-CoA hydro-lyase, encoded by (BC32_RS02360 or BC32_RS09660) or (BC32_RS12660 or WP_001069467.1).

Glycine, serine and threonine metabolism
- 2-Aminobut-2-enoate + H2O ⇌ 2-Oxobutanoate + Ammonium in the cytosol. 2-Aminobut-2-enoate aminohydrolase (spontaneous), encoded by BC32_RS12130.

Atrazine degradation
- Biuret + H2O ⇌ Allophanate + Ammonium in the cytosol. biuret amidohydrolase, encoded by WP_000114984.1 or BC32_RS02165.
- Biuret + H2O + H+ ⇌ CO2 + Ammonium + Urea in the cytosol. Biuret amidohydrolase, encoded by BC32_RS02165 or WP_000114984.1.

Transport, extracellular
- Benzamide [extracellular space] ⇌ Benzamide [periplasm]. Benzamide diffusion extracellular to periplasm, no gene assigned.

C5-branched dibasic acid metabolism
- (3S)-Citryl-CoA ⇌ Acetyl-CoA + H+ + Oxaloacetate in the cytosol. (3S)-citryl-CoA oxaloacetate-lyase (acetyl-CoA-forming), encoded by WP_000478717.1 or BC32_RS16575.

Oxidative phosphorylation
- 2 Ferrocytochrome C + Hydrogen peroxide + 2 H+ → 2 Ferricytochrome c + 2 H2O in the cytosol. Cytochrome c peroxidase (EC 1.11.1.5), encoded by WP_000784815.1.
- H2O + Diphosphate → H+ + 2 phosphate in the cytosol. Inorganic Diphosphatase (EC 3.6.1.1), encoded by BC32_RS00355 or WP_000055075.1.

Steroid metabolism
- 25(S)-trihydroxycoprostanoyl-CoA + NAD+ ⇌ 3a,7a-Dihydroxy-5b-24-oxocholestanoyl-CoA + H+ + NADH in the cytosol. 3alpha,7alpha,24-trihydroxy-5beta-cholestanoyl-CoA oxidoreductase (NAD), encoded by BC32_RS02360 or BC32_RS09660.
- 11-deoxycorticosterone ⇌ 20-Hydroxy-3-oxopregn-4-en-21-al in the cytosol. 11-Deoxycorticosterone ketol-isomerase, encoded by WP_001033899.1 or BC32_RS07225.

Biosynthesis of siderophore group nonribosomal peptides
- H2O + Isochorismate → 2,3-Dihydro-2,3-dihydroxybenzoate + Pyruvate in the cytosol. isochorismatase (EC 3.3.2.1), encoded by BC32_RS20010 or WP_000891621.1.
- 2,3-Dihydro-2,3-dihydroxybenzoate + NAD+ ⇌ 2,3-Dihydroxybenzoate + H+ + NADH in the cytosol. 2,3-dihydro-2,3-dihydroxybenzoate dehydrogenase (EC 1.3.1.28), encoded by BC32_RS20005.

Polyketide sugar unit biosynthesis
- CDP-4-dehydro-3-6-dideoxy-D-glucose + H2O + NAD+ ⇌ CDP-4-dehydro-6-deoxy-D-glucose + H+ + NADH in the cytosol. CDP-4-dehydro-3,6-dideoxy-D-glucose:NAD+ 3-oxydoreductase, encoded by WP_000667043.1 or WP_000643340.1.
- CDP-4-dehydro-3-6-dideoxy-D-glucose + H2O + NADP+ ⇌ CDP-4-dehydro-6-deoxy-D-glucose + H+ + NADPH in the cytosol. CDP-4-dehydro-3,6-dideoxy-D-glucose:NADP+ 3-oxydoreductase, encoded by WP_000667043.1 or WP_000643340.1.

Nicotine degradation
- 2,3-Dimethylmalate ⇌ Propionate + Pyruvate in the cytosol. 2,3-Dimethylmalate pyruvate-lyase, encoded by WP_000640002.1.

Diterpenoid biosynthesis
- 2-Oxoglutarate + Gibberellin A9 + O2 ⇌ CO2 + Gibberellin A4 + Succinate in the cytosol. (Gibberellin-9),2-oxoglutarate:oxygen oxidoreductase (3beta-hydroxylating), encoded by WP_000004024.1.
- 2-Oxoglutarate + Gibberellin 20 + O2 → CO2 + Gibberellin 1 + Succinate in the cytosol. (Gibberellin-20),2-oxoglutarate:oxygen oxidoreductase (3beta-hydroxylating), encoded by WP_000004024.1.

Heparan sulfate degradation
- H2O + Lactulose → D-Fructose + D-Galactose in the cytosol. B-galactosidase (Lactulose), encoded by 1005435.3.4036_12.peg or 1005435.3.659_12.peg.

tRNA Charging
- L-Glutamyl-tRNA(Glu) + H+ + NADPH → L-Glutamate 1-semialdehyde + NADP+ + tRNA (Glu) in the cytosol. glutamyl-tRNA reductase (EC 1.2.1.70), encoded by BC32_RS15865 or WP_001299679.1.
- ATP + L-glutamate + tRNA (Glu) → AMP + L-Glutamyl-tRNA(Glu) + Diphosphate in the cytosol. Glutamyl-tRNA synthetase (EC 6.1.1.17), encoded by BC32_RS09065.

Glycosphingolipid metabolism
- gibberellin A1(1-) + H2O → GA2 + D-Galactose in the cytosol. Beta-Galactosidase (EC 3.2.1.23), encoded by BC32_RS21170 or WP_000177947.1.

Arachidonic acid metabolism
- 5(S)-HPETE(1-) + 2 Reduced glutathione → 5(S)-HETE + Oxidized glutathione + H2O in the cytosol. Glutathione Peroxidase (EC 1.11.1.9), encoded by BC32_RS13345 or WP_001154193.1.

Bile acid synthesis
- 3a,7a-Dihydroxy-5b-24-oxocholestanoyl-CoA + CoA → chenodeoxycholoyl coenzyme a + Propanoyl-CoA in the cytosol. Propanoyl Coenzyme A C-Acyltransferase cytosolic, encoded by BC32_RS21180 or WP_001303121.1.
- NAD+ + 5beta-cholestane-3alpha,7alpha,26-triol ⇌ H+ + NADH + 3alpha,7alpha-dihydroxy-5beta-cholestan-26-al in the cytosol. Alcohol Dehydrogenase Bile Acid Biosynthesis, encoded by BC32_RS23925 or BC32_RS14465 or BC32_RS15725 or BC32_RS21255 or BC32_RS00190.

Histone phosphorylation
- Protein serine ⇌ [Protein]-D-serine in the cytosol. [Protein]-L-serine epimerase, encoded by WP_000201819.1 or BC32_RS00005.
- ATP + Protein histidine → ADP + H+ + Protein N-pros-phosphohistidine in the cytosol. ATP:protein-L-histidine N(pi)-phosphotransferase, encoded by BC32_RS09870 or WP_000095707.1 or BC32_RS05615.

Limonene and pinene degradation
- cis-2-Methyl-5-isopropylhexa-2,5-dienal + H2O + NAD+ ⇌ cis-2-Methyl-5-isopropylhexa-2,5-dienoic acid + 2 H+ + NADH in the cytosol. cis-2-Methyl-5-isopropylhexa-2,5-dienal dehydrogenase, encoded by BC32_RS04370 or WP_000799956.1.
- H2O + NAD+ + trans-2-Methyl-5-isopropylhexa-2,5-dienal ⇌ 2 H+ + NADH + trans-2-Methyl-5-isopropylhexa-2,5-dienoic acid in the cytosol. trans-2-Methyl-5-isopropylhexa-2,5-dienal dehydrogenase, encoded by BC32_RS04370 or WP_000799956.1.

D-Arginine and D-ornithine metabolism
- Ornithine ⇌ D-ornithinium(1+) in the cytosol. Ornithine racemase, encoded by BC32_RS09660 or BC32_RS02360.

Cyanoamino acid metabolism
- (Z)-Phenylacetaldehyde oxime ⇌ Benzyl cyanide + H2O in the cytosol. (Z)-phenylacetaldehyde-oxime hydro-lyase, encoded by BC32_RS15995 or BC32_RS01225.

CoA catabolism
- H2O + pantetheine → cysteaminium + (R)-Pantothenate in the cytosol. (R)-Pantetheine Amidohydrolase (EC 3.5.1.92), encoded by WP_000368529.1 or BC32_RS13185.
- N-[(R)-pantothenoyl]-L-cysteinate + ATP ⇌ N-((R)-4-Phosphopantothenoyl)-L-cysteine + ADP + H+ in the cytosol. ATP:Pantothenate 4-Phosphotransferase (EC 2.7.1.33), encoded by BC32_RS04840.

Lipoate metabolism
- ATP + Lipoate ⇌ lipoyl-AMP(1-) + Diphosphate in the cytosol. RE1944 (EC 2.3.1.65), encoded by BC32_RS23060.

Isoquinoline alkaloid biosynthesis
- 1,2-Dehydroreticulinium + NADPH ⇌ NADP+ + (R)-Reticuline in the cytosol. (R)-reticuline:NADP+ oxidoreductase, encoded by WP_001143832.1 or BC32_RS03845.
- S-Adenosyl-L-methionine + Phospholipid olefinic fatty acid ⇌ S-Adenosyl-L-homocysteine + H+ + Phospholipid methylene fatty acid in the cytosol. S-Adenosyl-L-methionine:unsaturated-phospholipid methyltransferase, encoded by BC32_RS02415.

Carbon fixation in photosynthetic organisms
- H2O + Sedoheptulose 1,7-bisphosphate → phosphate + Sedoheptulose 7-phosphate in the cytosol. Sedoheptulose 1,7-bisphosphate 1-phosphohydrolase, encoded by BC32_RS17180.

Selenoamino acid metabolism
- H2O + Se-Adenosylselenohomocysteine → Adenosine + Selenohomocysteine in the cytosol. Se-Adenosylselenohomocysteine Hydrolase (EC 3.3.1.1), encoded by WP_000891621.1.
- ATP + H2O + Selenide → AMP + phosphate + Selenophosphate in the cytosol. Selenophosphate Synthase (EC 2.7.9.3), encoded by BC32_RS13105 or (WP_032173396.1 or WP_000371930.1).